142.3 (emmamglass/PATHGENN): Nicotinate and nicotinamide metabolism
Organism: Borrelia turicatae
6 reactions and 7 genes.
The model file names no subsystems; reactions are grouped by the subsystem or pathway that their identifiers have in BiGG, VMH, KEGG or MetaCyc, so a group may be only a fragment of its pathway.
The model names genes by KEGG entries, such as btu:BT0635. These are probably homologs, not this organism's own genes.

reaction | equation | compartment | EC | gene rule | PMID
Nicotinate Phosphoribosyltransferase | Nicotinate ribonucleotide + PPi <-> PRPP + Niacin | cytosol | 2.4.2.11 | btu:BT0635 or aaxa:NCTC10138_01451 | -
Atp:Nicotinamide-Nucleotide Adenylyltransferase, Nucleus | ATP + Nicotinate ribonucleotide -> Deamido-NAD + PPi | cytosol | 2.7.7.1, 2.7.7.18 | btu:BT0782 or bdq:CIK05_15660 or smf:Smon_0517 | -
Nad(+) Synthase (Glutamine-Hydrolysing) | H2O + ATP + L-Glutamine + Deamido-NAD -> NAD + PPi + AMP + L-Glutamate + 2 H+ | cytosol | 6.3.5.1 | btu:BT0522 | -
Rxnbwi-19.X | ATP + NAD <-> NADP + ADP + H+ | cytosol | 2.7.1.23 | btu:BT0311 | -
ATP:N-ribosylnicotinamide 5'-phosphotransferase | N-Ribosylnicotinamide + ATP <-> ADP + H+ + Nicotinamide ribonucleotide | cytosol | 2.7.1.22 | smf:Smon_0517 | -
Atp:Nicotinamide-Nucleotide Adenylyltransferase, Nucleus | Nicotinamide ribonucleotide + ATP <-> NAD + PPi | cytosol | 2.7.7.1, 2.7.7.18 | btu:BT0782 or bdq:CIK05_15660 or smf:Smon_0517 | -

Genes: btu:BT0635, aaxa:NCTC10138_01451, btu:BT0782, bdq:CIK05_15660, smf:Smon_0517, btu:BT0311, btu:BT0522